wProt1 (hongzhonglu/digital_cell_course): Inositol phosphate metabolism (part 1 of 2)
Organism: Saccharomyces cerevisiae S288C
201 reactions and 22 genes.
The model file names no subsystems; reactions are grouped by the subsystem or pathway that their identifiers have in BiGG, VMH, KEGG or MetaCyc, so a group may be only a fragment of its pathway.

1. myo-inositol-1-phosphate synthase (No1)
   D-glucose 6-phosphate + 0.000925926 prot_P11986 -> 1D-myo-inositol 1-phosphate  (cytoplasm)
   Genes: INO1

2. myo-inositol 1-phosphatase (arm)
   1D-myo-inositol 1-phosphate + H2O -> pmet_r_0757  (cytoplasm)
   Genes: INM2 or INM1

3. PI synthase (1-16:0, 2-16:1), ER membrane (No1)
   CDP-diacylglycerol (1-16:0, 2-16:1) [endoplasmic reticulum membrane] + myo-inositol [endoplasmic reticulum membrane] + 0.000612745 prot_P06197 [cytoplasm] -> H+ [endoplasmic reticulum membrane] + CMP [endoplasmic reticulum membrane] + 1-phosphatidyl-1D-myo-inositol (1-16:0, 2-16:1) [endoplasmic reticulum membrane]
   Genes: PIS1

4. PI synthase (1-16:1, 2-16:1), ER membrane (No1)
   CDP-diacylglycerol (1-16:1, 2-16:1) [endoplasmic reticulum membrane] + myo-inositol [endoplasmic reticulum membrane] + 0.000612745 prot_P06197 [cytoplasm] -> H+ [endoplasmic reticulum membrane] + CMP [endoplasmic reticulum membrane] + 1-phosphatidyl-1D-myo-inositol (1-16:1, 2-16:1) [endoplasmic reticulum membrane]
   Genes: PIS1

5. PI synthase (1-18:0, 2-16:1), ER membrane (No1)
   CDP-diacylglycerol (1-18:0, 2-16:1) [endoplasmic reticulum membrane] + myo-inositol [endoplasmic reticulum membrane] + 0.000612745 prot_P06197 [cytoplasm] -> H+ [endoplasmic reticulum membrane] + CMP [endoplasmic reticulum membrane] + 1-phosphatidyl-1D-myo-inositol (1-18:0, 2-16:1) [endoplasmic reticulum membrane]
   Genes: PIS1

6. PI synthase (1-18:1, 2-16:1), ER membrane (No1)
   CDP-diacylglycerol (1-18:1, 2-16:1) [endoplasmic reticulum membrane] + myo-inositol [endoplasmic reticulum membrane] + 0.000612745 prot_P06197 [cytoplasm] -> H+ [endoplasmic reticulum membrane] + CMP [endoplasmic reticulum membrane] + 1-phosphatidyl-1D-myo-inositol (1-18:1, 2-16:1) [endoplasmic reticulum membrane]
   Genes: PIS1

7. PI synthase (1-16:0, 2-18:1), ER membrane (No1)
   CDP-diacylglycerol (1-16:0, 2-18:1) [endoplasmic reticulum membrane] + myo-inositol [endoplasmic reticulum membrane] + 0.000612745 prot_P06197 [cytoplasm] -> H+ [endoplasmic reticulum membrane] + CMP [endoplasmic reticulum membrane] + 1-phosphatidyl-1D-myo-inositol (1-16:0, 2-18:1) [endoplasmic reticulum membrane]
   Genes: PIS1

8. PI synthase (1-16:1, 2-18:1), ER membrane (No1)
   CDP-diacylglycerol (1-16:1, 2-18:1) [endoplasmic reticulum membrane] + myo-inositol [endoplasmic reticulum membrane] + 0.000612745 prot_P06197 [cytoplasm] -> H+ [endoplasmic reticulum membrane] + CMP [endoplasmic reticulum membrane] + 1-phosphatidyl-1D-myo-inositol (1-16:1, 2-18:1) [endoplasmic reticulum membrane]
   Genes: PIS1

9. PI synthase (1-18:0, 2-18:1), ER membrane (No1)
   CDP-diacylglycerol (1-18:0, 2-18:1) [endoplasmic reticulum membrane] + myo-inositol [endoplasmic reticulum membrane] + 0.000612745 prot_P06197 [cytoplasm] -> H+ [endoplasmic reticulum membrane] + CMP [endoplasmic reticulum membrane] + 1-phosphatidyl-1D-myo-inositol (1-18:0, 2-18:1) [endoplasmic reticulum membrane]
   Genes: PIS1

10. PI synthase (1-18:1, 2-18:1), ER membrane (No1)
   CDP-diacylglycerol (1-18:1, 2-18:1) [endoplasmic reticulum membrane] + myo-inositol [endoplasmic reticulum membrane] + 0.000612745 prot_P06197 [cytoplasm] -> H+ [endoplasmic reticulum membrane] + CMP [endoplasmic reticulum membrane] + 1-phosphatidyl-1D-myo-inositol (1-18:1, 2-18:1) [endoplasmic reticulum membrane]
   Genes: PIS1

11. phosphatidylinositol 4-kinase (1-16:0, 2-16:1), cell envelope (arm)
   ATP + 1-phosphatidyl-1D-myo-inositol (1-16:0, 2-16:1) -> pmet_r_2820  (cell envelope)
   Genes: LSB6 or STT4

12. phosphatidylinositol 4-kinase (1-16:1, 2-16:1), cell envelope (arm)
   ATP + 1-phosphatidyl-1D-myo-inositol (1-16:1, 2-16:1) -> pmet_r_2821  (cell envelope)
   Genes: LSB6 or STT4

13. phosphatidylinositol 4-kinase (1-18:0, 2-16:1), cell envelope (arm)
   ATP + 1-phosphatidyl-1D-myo-inositol (1-18:0, 2-16:1) -> pmet_r_2822  (cell envelope)
   Genes: LSB6 or STT4

14. phosphatidylinositol 4-kinase (1-18:1, 2-16:1), cell envelope (arm)
   ATP + 1-phosphatidyl-1D-myo-inositol (1-18:1, 2-16:1) -> pmet_r_2823  (cell envelope)
   Genes: LSB6 or STT4

15. phosphatidylinositol 4-kinase (1-16:0, 2-18:1), cell envelope (arm)
   ATP + 1-phosphatidyl-1D-myo-inositol (1-16:0, 2-18:1) -> pmet_r_2824  (cell envelope)
   Genes: LSB6 or STT4

16. phosphatidylinositol 4-kinase (1-16:1, 2-18:1), cell envelope (arm)
   ATP + 1-phosphatidyl-1D-myo-inositol (1-16:1, 2-18:1) -> pmet_r_2825  (cell envelope)
   Genes: LSB6 or STT4

17. phosphatidylinositol 4-kinase (1-18:0, 2-18:1), cell envelope (arm)
   ATP + 1-phosphatidyl-1D-myo-inositol (1-18:0, 2-18:1) -> pmet_r_2826  (cell envelope)
   Genes: LSB6 or STT4

18. phosphatidylinositol 4-kinase (1-18:1, 2-18:1), cell envelope (arm)
   ATP + 1-phosphatidyl-1D-myo-inositol (1-18:1, 2-18:1) -> pmet_r_2827  (cell envelope)
   Genes: LSB6 or STT4

19. phosphatidylinositol 4-kinase (1-16:0, 2-16:1), vacuolar membrane (No1)
   1-phosphatidyl-1D-myo-inositol (1-16:0, 2-16:1) [vacuolar membrane] + ATP [vacuolar membrane] + 0.000100281 prot_P42951 [cytoplasm] -> H+ [vacuolar membrane] + ADP [vacuolar membrane] + 1-phosphatidyl-1D-myo-inositol 4-phosphate (1-16:0, 2-16:1) [vacuolar membrane]
   Genes: LSB6

20. phosphatidylinositol 4-kinase (1-16:1, 2-16:1), vacuolar membrane (No1)
   ATP [vacuolar membrane] + 1-phosphatidyl-1D-myo-inositol (1-16:1, 2-16:1) [vacuolar membrane] + 0.000100281 prot_P42951 [cytoplasm] -> H+ [vacuolar membrane] + ADP [vacuolar membrane] + 1-phosphatidyl-1D-myo-inositol 4-phosphate (1-16:1, 2-16:1) [vacuolar membrane]
   Genes: LSB6

21. phosphatidylinositol 4-kinase (1-18:0, 2-16:1), vacuolar membrane (No1)
   ATP [vacuolar membrane] + 1-phosphatidyl-1D-myo-inositol (1-18:0, 2-16:1) [vacuolar membrane] + 0.000100281 prot_P42951 [cytoplasm] -> H+ [vacuolar membrane] + ADP [vacuolar membrane] + 1-phosphatidyl-1D-myo-inositol 4-phosphate (1-18:0, 2-16:1) [vacuolar membrane]
   Genes: LSB6

22. phosphatidylinositol 4-kinase (1-18:1, 2-16:1), vacuolar membrane (No1)
   ATP [vacuolar membrane] + 1-phosphatidyl-1D-myo-inositol (1-18:1, 2-16:1) [vacuolar membrane] + 0.000100281 prot_P42951 [cytoplasm] -> H+ [vacuolar membrane] + ADP [vacuolar membrane] + 1-phosphatidyl-1D-myo-inositol 4-phosphate (1-18:1, 2-16:1) [vacuolar membrane]
   Genes: LSB6

23. phosphatidylinositol 4-kinase (1-16:0, 2-18:1), vacuolar membrane (No1)
   ATP [vacuolar membrane] + 1-phosphatidyl-1D-myo-inositol (1-16:0, 2-18:1) [vacuolar membrane] + 0.000100281 prot_P42951 [cytoplasm] -> H+ [vacuolar membrane] + ADP [vacuolar membrane] + 1-phosphatidyl-1D-myo-inositol 4-phosphate (1-16:0, 2-18:1) [vacuolar membrane]
   Genes: LSB6

24. phosphatidylinositol 4-kinase (1-16:1, 2-18:1), vacuolar membrane (No1)
   ATP [vacuolar membrane] + 1-phosphatidyl-1D-myo-inositol (1-16:1, 2-18:1) [vacuolar membrane] + 0.000100281 prot_P42951 [cytoplasm] -> H+ [vacuolar membrane] + ADP [vacuolar membrane] + 1-phosphatidyl-1D-myo-inositol 4-phosphate (1-16:1, 2-18:1) [vacuolar membrane]
   Genes: LSB6

25. phosphatidylinositol 4-kinase (1-18:0, 2-18:1), vacuolar membrane (No1)
   ATP [vacuolar membrane] + 1-phosphatidyl-1D-myo-inositol (1-18:0, 2-18:1) [vacuolar membrane] + 0.000100281 prot_P42951 [cytoplasm] -> H+ [vacuolar membrane] + ADP [vacuolar membrane] + 1-phosphatidyl-1D-myo-inositol 4-phosphate (1-18:0, 2-18:1) [vacuolar membrane]
   Genes: LSB6

26. phosphatidylinositol 4-kinase (1-18:1, 2-18:1), vacuolar membrane (No1)
   ATP [vacuolar membrane] + 1-phosphatidyl-1D-myo-inositol (1-18:1, 2-18:1) [vacuolar membrane] + 0.000100281 prot_P42951 [cytoplasm] -> H+ [vacuolar membrane] + ADP [vacuolar membrane] + 1-phosphatidyl-1D-myo-inositol 4-phosphate (1-18:1, 2-18:1) [vacuolar membrane]
   Genes: LSB6

27. phosphatidylinositol 4-kinase (1-16:0, 2-16:1), nucleus (No1)
   ATP [nucleus] + 1-phosphatidyl-1D-myo-inositol (1-16:0, 2-16:1) [nucleus] + 0.000100281 prot_P39104 [cytoplasm] -> ADP [nucleus] + H+ [nucleus] + 1-phosphatidyl-1D-myo-inositol 4-phosphate (1-16:0, 2-16:1) [nucleus]
   Genes: PIK1

28. PI 4-P 5-kinase (1-16:0, 2-16:1), nucleus (No1)
   ATP [nucleus] + 1-phosphatidyl-1D-myo-inositol 4-phosphate (1-16:0, 2-16:1) [nucleus] + 0.000155253 prot_P38994 [cytoplasm] -> ADP [nucleus] + H+ [nucleus] + 1-phosphatidyl-1D-myo-inositol 4,5-bisphosphate (1-16:0, 2-16:1) [nucleus]
   Genes: MSS4

29. PI 4,5-P2 phospholipase C (1-16:0, 2-16:1), nucleus (No1)
   H2O [nucleus] + 1-phosphatidyl-1D-myo-inositol 4,5-bisphosphate (1-16:0, 2-16:1) [nucleus] + 3.20233e-07 prot_P32383 [cytoplasm] -> 1D-myo-inositol 1,4,5-trisphosphate [nucleus] + H+ [nucleus] + diglyceride (1-16:0, 2-16:1) [nucleus]
   Genes: PLC1

30. inositol-1,4,5-triphosphate 6-kinase, nucleus (No1)
   1D-myo-inositol 1,4,5-trisphosphate [nucleus] + ATP [nucleus] + H+ [nucleus] + 2.3125e-05 prot_P07250 [cytoplasm] -> 1D-myo-inositol 1,4,5,6-tetrakisphosphate [nucleus] + ADP [nucleus]
   Genes: ARG82

31. inositol-1,4,5,6- tetrakisphosphate 3-kinase, nucleus (No1)
   1D-myo-inositol 1,4,5,6-tetrakisphosphate [nucleus] + ATP [nucleus] + H+ [nucleus] + 2.3125e-05 prot_P07250 [cytoplasm] -> ADP [nucleus] + myo-inositol 1,3,4,5,6-pentakisphosphate [nucleus]
   Genes: ARG82

32. inositol-1,3,4,5,6-pentakisphosphate 2-kinase (No1)
   ATP [nucleus] + H+ [nucleus] + myo-inositol 1,3,4,5,6-pentakisphosphate [nucleus] + 0.000378444 prot_Q06667 [cytoplasm] -> ADP [nucleus] + myo-inositol hexakisphosphate [nucleus]
   Genes: IPK1

33. inositol-1,4,5-trisphosphate 3-kinase, nucleus (No1)
   1D-myo-inositol 1,4,5-trisphosphate [nucleus] + ATP [nucleus] + H+ [nucleus] + 2.3125e-05 prot_P07250 [cytoplasm] -> 1D-myo-inositol 1,3,4,5-tetrakisphosphate [nucleus] + ADP [nucleus]
   Genes: ARG82

34. inositol-1,3,4,5-triphosphate 6-kinase, nucleus (No1)
   1D-myo-inositol 1,3,4,5-tetrakisphosphate [nucleus] + ATP [nucleus] + H+ [nucleus] + 2.3125e-05 prot_P07250 [cytoplasm] -> ADP [nucleus] + myo-inositol 1,3,4,5,6-pentakisphosphate [nucleus]
   Genes: ARG82

35. phosphatidylinositol 4-kinase (1-16:1, 2-16:1), nucleus (No1)
   ATP [nucleus] + 1-phosphatidyl-1D-myo-inositol (1-16:1, 2-16:1) [nucleus] + 0.000100281 prot_P39104 [cytoplasm] -> ADP [nucleus] + H+ [nucleus] + 1-phosphatidyl-1D-myo-inositol 4-phosphate (1-16:1, 2-16:1) [nucleus]
   Genes: PIK1

36. PI 4-P 5-kinase (1-16:1, 2-16:1), nucleus (No1)
   ATP [nucleus] + 1-phosphatidyl-1D-myo-inositol 4-phosphate (1-16:1, 2-16:1) [nucleus] + 0.000155253 prot_P38994 [cytoplasm] -> ADP [nucleus] + H+ [nucleus] + 1-phosphatidyl-1D-myo-inositol 4,5-bisphosphate (1-16:1, 2-16:1) [nucleus]
   Genes: MSS4

37. PI 4,5-P2 phospholipase C (1-16:1, 2-16:1), nucleus (No1)
   H2O [nucleus] + 1-phosphatidyl-1D-myo-inositol 4,5-bisphosphate (1-16:1, 2-16:1) [nucleus] + 3.20233e-07 prot_P32383 [cytoplasm] -> 1D-myo-inositol 1,4,5-trisphosphate [nucleus] + H+ [nucleus] + diglyceride (1-16:1, 2-16:1) [nucleus]
   Genes: PLC1

38. phosphatidylinositol 4-kinase (1-18:0, 2-16:1), nucleus (No1)
   ATP [nucleus] + 1-phosphatidyl-1D-myo-inositol (1-18:0, 2-16:1) [nucleus] + 0.000100281 prot_P39104 [cytoplasm] -> ADP [nucleus] + H+ [nucleus] + 1-phosphatidyl-1D-myo-inositol 4-phosphate (1-18:0, 2-16:1) [nucleus]
   Genes: PIK1

39. PI 4-P 5-kinase (1-18:0, 2-16:1), nucleus (No1)
   ATP [nucleus] + 1-phosphatidyl-1D-myo-inositol 4-phosphate (1-18:0, 2-16:1) [nucleus] + 0.000155253 prot_P38994 [cytoplasm] -> ADP [nucleus] + H+ [nucleus] + 1-phosphatidyl-1D-myo-inositol 4,5-bisphosphate (1-18:0, 2-16:1) [nucleus]
   Genes: MSS4

40. PI 4,5-P2 phospholipase C (1-18:0, 2-16:1), nucleus (No1)
   H2O [nucleus] + 1-phosphatidyl-1D-myo-inositol 4,5-bisphosphate (1-18:0, 2-16:1) [nucleus] + 3.20233e-07 prot_P32383 [cytoplasm] -> 1D-myo-inositol 1,4,5-trisphosphate [nucleus] + H+ [nucleus] + diglyceride (1-18:0, 2-16:1) [nucleus]
   Genes: PLC1

41. phosphatidylinositol 4-kinase (1-18:1, 2-16:1), nucleus (No1)
   ATP [nucleus] + 1-phosphatidyl-1D-myo-inositol (1-18:1, 2-16:1) [nucleus] + 0.000100281 prot_P39104 [cytoplasm] -> ADP [nucleus] + H+ [nucleus] + 1-phosphatidyl-1D-myo-inositol 4-phosphate (1-18:1, 2-16:1) [nucleus]
   Genes: PIK1

42. PI 4-P 5-kinase (1-18:1, 2-16:1), nucleus (No1)
   ATP [nucleus] + 1-phosphatidyl-1D-myo-inositol 4-phosphate (1-18:1, 2-16:1) [nucleus] + 0.000155253 prot_P38994 [cytoplasm] -> ADP [nucleus] + H+ [nucleus] + 1-phosphatidyl-1D-myo-inositol 4,5-bisphosphate (1-18:1, 2-16:1) [nucleus]
   Genes: MSS4

43. PI 4,5-P2 phospholipase C (1-18:1, 2-16:1), nucleus (No1)
   H2O [nucleus] + 1-phosphatidyl-1D-myo-inositol 4,5-bisphosphate (1-18:1, 2-16:1) [nucleus] + 3.20233e-07 prot_P32383 [cytoplasm] -> 1D-myo-inositol 1,4,5-trisphosphate [nucleus] + H+ [nucleus] + diglyceride (1-18:1, 2-16:1) [nucleus]
   Genes: PLC1

44. phosphatidylinositol 4-kinase (1-16:0, 2-18:1), nucleus (No1)
   ATP [nucleus] + 1-phosphatidyl-1D-myo-inositol (1-16:0, 2-18:1) [nucleus] + 0.000100281 prot_P39104 [cytoplasm] -> ADP [nucleus] + H+ [nucleus] + 1-phosphatidyl-1D-myo-inositol 4-phosphate (1-16:0, 2-18:1) [nucleus]
   Genes: PIK1

45. PI 4-P 5-kinase (1-16:0, 2-18:1), nucleus (No1)
   ATP [nucleus] + 1-phosphatidyl-1D-myo-inositol 4-phosphate (1-16:0, 2-18:1) [nucleus] + 0.000155253 prot_P38994 [cytoplasm] -> ADP [nucleus] + H+ [nucleus] + 1-phosphatidyl-1D-myo-inositol 4,5-bisphosphate (1-16:0, 2-18:1) [nucleus]
   Genes: MSS4

46. PI 4,5-P2 phospholipase C (1-16:0, 2-18:1), nucleus (No1)
   H2O [nucleus] + 1-phosphatidyl-1D-myo-inositol 4,5-bisphosphate (1-16:0, 2-18:1) [nucleus] + 3.20233e-07 prot_P32383 [cytoplasm] -> 1D-myo-inositol 1,4,5-trisphosphate [nucleus] + H+ [nucleus] + diglyceride (1-16:0, 2-18:1) [nucleus]
   Genes: PLC1

47. phosphatidylinositol 4-kinase (1-16:1, 2-18:1), nucleus (No1)
   ATP [nucleus] + 1-phosphatidyl-1D-myo-inositol (1-16:1, 2-18:1) [nucleus] + 0.000100281 prot_P39104 [cytoplasm] -> ADP [nucleus] + H+ [nucleus] + 1-phosphatidyl-1D-myo-inositol 4-phosphate (1-16:1, 2-18:1) [nucleus]
   Genes: PIK1

48. PI 4-P 5-kinase (1-16:1, 2-18:1), nucleus (No1)
   ATP [nucleus] + 1-phosphatidyl-1D-myo-inositol 4-phosphate (1-16:1, 2-18:1) [nucleus] + 0.000155253 prot_P38994 [cytoplasm] -> ADP [nucleus] + H+ [nucleus] + 1-phosphatidyl-1D-myo-inositol 4,5-bisphosphate (1-16:1, 2-18:1) [nucleus]
   Genes: MSS4

49. PI 4,5-P2 phospholipase C (1-16:1, 2-18:1), nucleus (No1)
   H2O [nucleus] + 1-phosphatidyl-1D-myo-inositol 4,5-bisphosphate (1-16:1, 2-18:1) [nucleus] + 3.20233e-07 prot_P32383 [cytoplasm] -> 1D-myo-inositol 1,4,5-trisphosphate [nucleus] + H+ [nucleus] + diglyceride (1-16:1, 2-18:1) [nucleus]
   Genes: PLC1

50. phosphatidylinositol 4-kinase (1-18:0, 2-18:1), nucleus (No1)
   ATP [nucleus] + 1-phosphatidyl-1D-myo-inositol (1-18:0, 2-18:1) [nucleus] + 0.000100281 prot_P39104 [cytoplasm] -> ADP [nucleus] + H+ [nucleus] + 1-phosphatidyl-1D-myo-inositol 4-phosphate (1-18:0, 2-18:1) [nucleus]
   Genes: PIK1

51. PI 4-P 5-kinase (1-18:0, 2-18:1), nucleus (No1)
   ATP [nucleus] + 1-phosphatidyl-1D-myo-inositol 4-phosphate (1-18:0, 2-18:1) [nucleus] + 0.000155253 prot_P38994 [cytoplasm] -> ADP [nucleus] + H+ [nucleus] + 1-phosphatidyl-1D-myo-inositol 4,5-bisphosphate (1-18:0, 2-18:1) [nucleus]
   Genes: MSS4

52. PI 4,5-P2 phospholipase C (1-18:0, 2-18:1), nucleus (No1)
   H2O [nucleus] + 1-phosphatidyl-1D-myo-inositol 4,5-bisphosphate (1-18:0, 2-18:1) [nucleus] + 3.20233e-07 prot_P32383 [cytoplasm] -> 1D-myo-inositol 1,4,5-trisphosphate [nucleus] + H+ [nucleus] + diglyceride (1-18:0, 2-18:1) [nucleus]
   Genes: PLC1

53. phosphatidylinositol 4-kinase (1-18:1, 2-18:1), nucleus (No1)
   ATP [nucleus] + 1-phosphatidyl-1D-myo-inositol (1-18:1, 2-18:1) [nucleus] + 0.000100281 prot_P39104 [cytoplasm] -> ADP [nucleus] + H+ [nucleus] + 1-phosphatidyl-1D-myo-inositol 4-phosphate (1-18:1, 2-18:1) [nucleus]
   Genes: PIK1

54. PI 4-P 5-kinase (1-18:1, 2-18:1), nucleus (No1)
   ATP [nucleus] + 1-phosphatidyl-1D-myo-inositol 4-phosphate (1-18:1, 2-18:1) [nucleus] + 0.000155253 prot_P38994 [cytoplasm] -> ADP [nucleus] + H+ [nucleus] + 1-phosphatidyl-1D-myo-inositol 4,5-bisphosphate (1-18:1, 2-18:1) [nucleus]
   Genes: MSS4

55. PI 4,5-P2 phospholipase C (1-18:1, 2-18:1), nucleus (No1)
   H2O [nucleus] + 1-phosphatidyl-1D-myo-inositol 4,5-bisphosphate (1-18:1, 2-18:1) [nucleus] + 3.20233e-07 prot_P32383 [cytoplasm] -> 1D-myo-inositol 1,4,5-trisphosphate [nucleus] + H+ [nucleus] + diglyceride (1-18:1, 2-18:1) [nucleus]
   Genes: PLC1

56. phosphatidylinositol 3-kinase (1-16:0, 2-16:1), vacuolar membrane (No1)
   1-phosphatidyl-1D-myo-inositol (1-16:0, 2-16:1) [vacuolar membrane] + ATP [vacuolar membrane] + 1.73611 prot_P22219 [cytoplasm] + 1.73611 prot_P22543 [cytoplasm] -> H+ [vacuolar membrane] + ADP [vacuolar membrane] + 1-phosphatidyl-1D-myo-inositol 3-phosphate (1-16:0, 2-16:1) [vacuolar membrane]
   Genes: VPS15 and VPS34

57. PI 3-P 5-kinase (1-16:0, 2-16:1), vacuolar membrane (No1)
   ATP [vacuolar membrane] + 1-phosphatidyl-1D-myo-inositol 3-phosphate (1-16:0, 2-16:1) [vacuolar membrane] + 4.9781e-06 prot_P34756 [cytoplasm] -> H+ [vacuolar membrane] + ADP [vacuolar membrane] + 1-phosphatidyl-1D-myo-inositol 3,5-bisphosphate (1-16:0, 2-16:1) [vacuolar membrane]
   Genes: FAB1

58. phosphatidylinositol 3-kinase (1-16:1, 2-16:1), vacuolar membrane (No1)
   ATP [vacuolar membrane] + 1-phosphatidyl-1D-myo-inositol (1-16:1, 2-16:1) [vacuolar membrane] + 1.73611 prot_P22219 [cytoplasm] + 1.73611 prot_P22543 [cytoplasm] -> H+ [vacuolar membrane] + ADP [vacuolar membrane] + 1-phosphatidyl-1D-myo-inositol 3-phosphate (1-16:1, 2-16:1) [vacuolar membrane]
   Genes: VPS15 and VPS34

59. PI 3-P 5-kinase (1-16:1, 2-16:1), vacuolar membrane (No1)
   ATP [vacuolar membrane] + 1-phosphatidyl-1D-myo-inositol 3-phosphate (1-16:1, 2-16:1) [vacuolar membrane] + 4.9781e-06 prot_P34756 [cytoplasm] -> H+ [vacuolar membrane] + ADP [vacuolar membrane] + 1-phosphatidyl-1D-myo-inositol 3,5-bisphosphate (1-16:1, 2-16:1) [vacuolar membrane]
   Genes: FAB1

60. phosphatidylinositol 3-kinase (1-18:0, 2-16:1), vacuolar membrane (No1)
   ATP [vacuolar membrane] + 1-phosphatidyl-1D-myo-inositol (1-18:0, 2-16:1) [vacuolar membrane] + 1.73611 prot_P22219 [cytoplasm] + 1.73611 prot_P22543 [cytoplasm] -> H+ [vacuolar membrane] + ADP [vacuolar membrane] + 1-phosphatidyl-1D-myo-inositol 3-phosphate (1-18:0, 2-16:1) [vacuolar membrane]
   Genes: VPS15 and VPS34

61. PI 3-P 5-kinase (1-18:0, 2-16:1), vacuolar membrane (No1)
   ATP [vacuolar membrane] + 1-phosphatidyl-1D-myo-inositol 3-phosphate (1-18:0, 2-16:1) [vacuolar membrane] + 4.9781e-06 prot_P34756 [cytoplasm] -> H+ [vacuolar membrane] + ADP [vacuolar membrane] + 1-phosphatidyl-1D-myo-inositol 3,5-bisphosphate (1-18:0, 2-16:1) [vacuolar membrane]
   Genes: FAB1

62. phosphatidylinositol 3-kinase (1-18:1, 2-16:1), vacuolar membrane (No1)
   ATP [vacuolar membrane] + 1-phosphatidyl-1D-myo-inositol (1-18:1, 2-16:1) [vacuolar membrane] + 1.73611 prot_P22219 [cytoplasm] + 1.73611 prot_P22543 [cytoplasm] -> H+ [vacuolar membrane] + ADP [vacuolar membrane] + 1-phosphatidyl-1D-myo-inositol 3-phosphate (1-18:1, 2-16:1) [vacuolar membrane]
   Genes: VPS15 and VPS34

63. PI 3-P 5-kinase (1-18:1, 2-16:1), vacuolar membrane (No1)
   ATP [vacuolar membrane] + 1-phosphatidyl-1D-myo-inositol 3-phosphate (1-18:1, 2-16:1) [vacuolar membrane] + 4.9781e-06 prot_P34756 [cytoplasm] -> H+ [vacuolar membrane] + ADP [vacuolar membrane] + 1-phosphatidyl-1D-myo-inositol 3,5-bisphosphate (1-18:1, 2-16:1) [vacuolar membrane]
   Genes: FAB1

64. phosphatidylinositol 3-kinase (1-16:0, 2-18:1), vacuolar membrane (No1)
   ATP [vacuolar membrane] + 1-phosphatidyl-1D-myo-inositol (1-16:0, 2-18:1) [vacuolar membrane] + 1.73611 prot_P22219 [cytoplasm] + 1.73611 prot_P22543 [cytoplasm] -> H+ [vacuolar membrane] + ADP [vacuolar membrane] + 1-phosphatidyl-1D-myo-inositol 3-phosphate (1-16:0, 2-18:1) [vacuolar membrane]
   Genes: VPS15 and VPS34

65. PI 3-P 5-kinase (1-16:0, 2-18:1), vacuolar membrane (No1)
   ATP [vacuolar membrane] + 1-phosphatidyl-1D-myo-inositol 3-phosphate (1-16:0, 2-18:1) [vacuolar membrane] + 4.9781e-06 prot_P34756 [cytoplasm] -> H+ [vacuolar membrane] + ADP [vacuolar membrane] + 1-phosphatidyl-1D-myo-inositol 3,5-bisphosphate (1-16:0, 2-18:1) [vacuolar membrane]
   Genes: FAB1

66. phosphatidylinositol 3-kinase (1-16:1, 2-18:1), vacuolar membrane (No1)
   ATP [vacuolar membrane] + 1-phosphatidyl-1D-myo-inositol (1-16:1, 2-18:1) [vacuolar membrane] + 1.73611 prot_P22219 [cytoplasm] + 1.73611 prot_P22543 [cytoplasm] -> H+ [vacuolar membrane] + ADP [vacuolar membrane] + 1-phosphatidyl-1D-myo-inositol 3-phosphate (1-16:1, 2-18:1) [vacuolar membrane]
   Genes: VPS15 and VPS34

67. PI 3-P 5-kinase (1-16:1, 2-18:1), vacuolar membrane (No1)
   ATP [vacuolar membrane] + 1-phosphatidyl-1D-myo-inositol 3-phosphate (1-16:1, 2-18:1) [vacuolar membrane] + 4.9781e-06 prot_P34756 [cytoplasm] -> H+ [vacuolar membrane] + ADP [vacuolar membrane] + 1-phosphatidyl-1D-myo-inositol 3,5-bisphosphate (1-16:1, 2-18:1) [vacuolar membrane]
   Genes: FAB1

68. phosphatidylinositol 3-kinase (1-18:0, 2-18:1), vacuolar membrane (No1)
   ATP [vacuolar membrane] + 1-phosphatidyl-1D-myo-inositol (1-18:0, 2-18:1) [vacuolar membrane] + 1.73611 prot_P22219 [cytoplasm] + 1.73611 prot_P22543 [cytoplasm] -> H+ [vacuolar membrane] + ADP [vacuolar membrane] + 1-phosphatidyl-1D-myo-inositol 3-phosphate (1-18:0, 2-18:1) [vacuolar membrane]
   Genes: VPS15 and VPS34

69. PI 3-P 5-kinase (1-18:0, 2-18:1), vacuolar membrane (No1)
   ATP [vacuolar membrane] + 1-phosphatidyl-1D-myo-inositol 3-phosphate (1-18:0, 2-18:1) [vacuolar membrane] + 4.9781e-06 prot_P34756 [cytoplasm] -> H+ [vacuolar membrane] + ADP [vacuolar membrane] + 1-phosphatidyl-1D-myo-inositol 3,5-bisphosphate (1-18:0, 2-18:1) [vacuolar membrane]
   Genes: FAB1

70. phosphatidylinositol 3-kinase (1-18:1, 2-18:1), vacuolar membrane (No1)
   ATP [vacuolar membrane] + 1-phosphatidyl-1D-myo-inositol (1-18:1, 2-18:1) [vacuolar membrane] + 1.73611 prot_P22219 [cytoplasm] + 1.73611 prot_P22543 [cytoplasm] -> H+ [vacuolar membrane] + ADP [vacuolar membrane] + 1-phosphatidyl-1D-myo-inositol 3-phosphate (1-18:1, 2-18:1) [vacuolar membrane]
   Genes: VPS15 and VPS34

71. PI 3-P 5-kinase (1-18:1, 2-18:1), vacuolar membrane (No1)
   ATP [vacuolar membrane] + 1-phosphatidyl-1D-myo-inositol 3-phosphate (1-18:1, 2-18:1) [vacuolar membrane] + 4.9781e-06 prot_P34756 [cytoplasm] -> H+ [vacuolar membrane] + ADP [vacuolar membrane] + 1-phosphatidyl-1D-myo-inositol 3,5-bisphosphate (1-18:1, 2-18:1) [vacuolar membrane]
   Genes: FAB1

72. PI 4-P 5-kinase (1-16:0, 2-16:1), cell envelope (No1)
   ATP [cell envelope] + 1-phosphatidyl-1D-myo-inositol 4-phosphate (1-16:0, 2-16:1) [cell envelope] + 0.000155253 prot_P38994 [cytoplasm] -> H+ [cell envelope] + ADP [cell envelope] + 1-phosphatidyl-1D-myo-inositol 4,5-bisphosphate (1-16:0, 2-16:1) [cell envelope]
   Genes: MSS4

73. PI 4,5-P2 phosphatase (1-16:0, 2-16:1), cell envelope (arm)
   1-phosphatidyl-1D-myo-inositol 4,5-bisphosphate (1-16:0, 2-16:1) + H2O -> pmet_r_3192  (cell envelope)
   Genes: INP51 or INP52 or INP53

74. PI 4-P 5-kinase (1-16:1, 2-16:1), cell envelope (No1)
   ATP [cell envelope] + 1-phosphatidyl-1D-myo-inositol 4-phosphate (1-16:1, 2-16:1) [cell envelope] + 0.000155253 prot_P38994 [cytoplasm] -> H+ [cell envelope] + ADP [cell envelope] + 1-phosphatidyl-1D-myo-inositol 4,5-bisphosphate (1-16:1, 2-16:1) [cell envelope]
   Genes: MSS4

75. PI 4,5-P2 phosphatase (1-16:1, 2-16:1), cell envelope (arm)
   1-phosphatidyl-1D-myo-inositol 4,5-bisphosphate (1-16:1, 2-16:1) + H2O -> pmet_r_3193  (cell envelope)
   Genes: INP51 or INP52 or INP53

76. PI 4-P 5-kinase (1-18:0, 2-16:1), cell envelope (No1)
   ATP [cell envelope] + 1-phosphatidyl-1D-myo-inositol 4-phosphate (1-18:0, 2-16:1) [cell envelope] + 0.000155253 prot_P38994 [cytoplasm] -> H+ [cell envelope] + ADP [cell envelope] + 1-phosphatidyl-1D-myo-inositol 4,5-bisphosphate (1-18:0, 2-16:1) [cell envelope]
   Genes: MSS4

77. PI 4,5-P2 phosphatase (1-18:0, 2-16:1), cell envelope (arm)
   1-phosphatidyl-1D-myo-inositol 4,5-bisphosphate (1-18:0, 2-16:1) + H2O -> pmet_r_3194  (cell envelope)
   Genes: INP51 or INP52 or INP53

78. PI 4-P 5-kinase (1-18:1, 2-16:1), cell envelope (No1)
   ATP [cell envelope] + 1-phosphatidyl-1D-myo-inositol 4-phosphate (1-18:1, 2-16:1) [cell envelope] + 0.000155253 prot_P38994 [cytoplasm] -> H+ [cell envelope] + ADP [cell envelope] + 1-phosphatidyl-1D-myo-inositol 4,5-bisphosphate (1-18:1, 2-16:1) [cell envelope]
   Genes: MSS4

79. PI 4,5-P2 phosphatase (1-18:1, 2-16:1), cell envelope (arm)
   1-phosphatidyl-1D-myo-inositol 4,5-bisphosphate (1-18:1, 2-16:1) + H2O -> pmet_r_3195  (cell envelope)
   Genes: INP51 or INP52 or INP53

80. PI 4-P 5-kinase (1-16:0, 2-18:1), cell envelope (No1)
   ATP [cell envelope] + 1-phosphatidyl-1D-myo-inositol 4-phosphate (1-16:0, 2-18:1) [cell envelope] + 0.000155253 prot_P38994 [cytoplasm] -> H+ [cell envelope] + ADP [cell envelope] + 1-phosphatidyl-1D-myo-inositol 4,5-bisphosphate (1-16:0, 2-18:1) [cell envelope]
   Genes: MSS4

81. PI 4,5-P2 phosphatase (1-16:0, 2-18:1), cell envelope (arm)
   1-phosphatidyl-1D-myo-inositol 4,5-bisphosphate (1-16:0, 2-18:1) + H2O -> pmet_r_3196  (cell envelope)
   Genes: INP51 or INP52 or INP53

82. PI 4-P 5-kinase (1-16:1, 2-18:1), cell envelope (No1)
   ATP [cell envelope] + 1-phosphatidyl-1D-myo-inositol 4-phosphate (1-16:1, 2-18:1) [cell envelope] + 0.000155253 prot_P38994 [cytoplasm] -> H+ [cell envelope] + ADP [cell envelope] + 1-phosphatidyl-1D-myo-inositol 4,5-bisphosphate (1-16:1, 2-18:1) [cell envelope]
   Genes: MSS4

83. PI 4,5-P2 phosphatase (1-16:1, 2-18:1), cell envelope (arm)
   1-phosphatidyl-1D-myo-inositol 4,5-bisphosphate (1-16:1, 2-18:1) + H2O -> pmet_r_3197  (cell envelope)
   Genes: INP51 or INP52 or INP53

84. PI 4-P 5-kinase (1-18:0, 2-18:1), cell envelope (No1)
   ATP [cell envelope] + 1-phosphatidyl-1D-myo-inositol 4-phosphate (1-18:0, 2-18:1) [cell envelope] + 0.000155253 prot_P38994 [cytoplasm] -> H+ [cell envelope] + ADP [cell envelope] + 1-phosphatidyl-1D-myo-inositol 4,5-bisphosphate (1-18:0, 2-18:1) [cell envelope]
   Genes: MSS4

85. PI 4,5-P2 phosphatase (1-18:0, 2-18:1), cell envelope (arm)
   1-phosphatidyl-1D-myo-inositol 4,5-bisphosphate (1-18:0, 2-18:1) + H2O -> pmet_r_3198  (cell envelope)
   Genes: INP51 or INP52 or INP53

86. PI 4-P 5-kinase (1-18:1, 2-18:1), cell envelope (No1)
   ATP [cell envelope] + 1-phosphatidyl-1D-myo-inositol 4-phosphate (1-18:1, 2-18:1) [cell envelope] + 0.000155253 prot_P38994 [cytoplasm] -> H+ [cell envelope] + ADP [cell envelope] + 1-phosphatidyl-1D-myo-inositol 4,5-bisphosphate (1-18:1, 2-18:1) [cell envelope]
   Genes: MSS4

87. PI 4,5-P2 phosphatase (1-18:1, 2-18:1), cell envelope (arm)
   1-phosphatidyl-1D-myo-inositol 4,5-bisphosphate (1-18:1, 2-18:1) + H2O -> pmet_r_3199  (cell envelope)
   Genes: INP51 or INP52 or INP53

88. PI 4,5-P2 phospholipase C (1-16:0, 2-16:1), cytoplasm (No1)
   H2O + 1-phosphatidyl-1D-myo-inositol 4,5-bisphosphate (1-16:0, 2-16:1) + 3.20233e-07 prot_P32383 -> H+ + diglyceride (1-16:0, 2-16:1) + 1D-myo-inositol 1,4,5-trisphosphate  (cytoplasm)
   Genes: PLC1

89. PI 4,5-P2 phospholipase C (1-16:1, 2-16:1), cytoplasm (No1)
   H2O + 1-phosphatidyl-1D-myo-inositol 4,5-bisphosphate (1-16:1, 2-16:1) + 3.20233e-07 prot_P32383 -> H+ + 1D-myo-inositol 1,4,5-trisphosphate + diglyceride (1-16:1, 2-16:1)  (cytoplasm)
   Genes: PLC1

90. PI 4,5-P2 phospholipase C (1-18:0, 2-16:1), cytoplasm (No1)
   H2O + 1-phosphatidyl-1D-myo-inositol 4,5-bisphosphate (1-18:0, 2-16:1) + 3.20233e-07 prot_P32383 -> H+ + 1D-myo-inositol 1,4,5-trisphosphate + diglyceride (1-18:0, 2-16:1)  (cytoplasm)
   Genes: PLC1

91. PI 4,5-P2 phospholipase C (1-18:1, 2-16:1), cytoplasm (No1)
   H2O + 1-phosphatidyl-1D-myo-inositol 4,5-bisphosphate (1-18:1, 2-16:1) + 3.20233e-07 prot_P32383 -> H+ + 1D-myo-inositol 1,4,5-trisphosphate + diglyceride (1-18:1, 2-16:1)  (cytoplasm)
   Genes: PLC1

92. PI 4,5-P2 phospholipase C (1-16:0, 2-18:1), cytoplasm (No1)
   H2O + 1-phosphatidyl-1D-myo-inositol 4,5-bisphosphate (1-16:0, 2-18:1) + 3.20233e-07 prot_P32383 -> H+ + 1D-myo-inositol 1,4,5-trisphosphate + diglyceride (1-16:0, 2-18:1)  (cytoplasm)
   Genes: PLC1

93. PI 4,5-P2 phospholipase C (1-16:1, 2-18:1), cytoplasm (No1)
   H2O + 1-phosphatidyl-1D-myo-inositol 4,5-bisphosphate (1-16:1, 2-18:1) + 3.20233e-07 prot_P32383 -> H+ + 1D-myo-inositol 1,4,5-trisphosphate + diglyceride (1-16:1, 2-18:1)  (cytoplasm)
   Genes: PLC1

94. PI 4,5-P2 phospholipase C (1-18:0, 2-18:1), cytoplasm (No1)
   H2O + 1-phosphatidyl-1D-myo-inositol 4,5-bisphosphate (1-18:0, 2-18:1) + 3.20233e-07 prot_P32383 -> H+ + 1D-myo-inositol 1,4,5-trisphosphate + diglyceride (1-18:0, 2-18:1)  (cytoplasm)
   Genes: PLC1